Pathway: Biosynthesis of secondary metabolites - Clostridium felsineum DSM 794 (part 1 of 2)
KEGG pathway cfb01110
Organism: Clostridium felsineum DSM 794 (Prokaryotes > Bacteria > Clostridia > Clostridium)
Projected from a reference pathway through KEGG orthologs, so not all of it need apply to this organism.
Class: Pathway map

Valine/isoleucine biosynthesis, pyruvate => valine / 2-oxobutanoate => isoleucine (module M00019, complete in this genome):
(1) Pyruvate <=> (S)-2-Acetolactate. (S)-2-Acetolactate + CO2 <=> 2 Pyruvate (R00226, EC 2.2.1.6). Catalysed by acetolactate synthase I/II/III large subunit: alsS (CLFE_002330), ilvB_1 (CLFE_002370), ilvB_2 (CLFE_007390); acetolactate synthase I/III small subunit: CLFE_002380, ilvH (CLFE_007330).
(2) (S)-2-Acetolactate <=> 3-Hydroxy-3-methyl-2-oxobutanoic acid (R05071, EC 1.1.1.86). Catalysed by ketol-acid reductoisomerase: ilvC (CLFE_000250).
(3) 3-Hydroxy-3-methyl-2-oxobutanoic acid <=> (R)-2,3-Dihydroxy-3-methylbutanoate. (R)-2,3-Dihydroxy-3-methylbutanoate + NADP+ <=> 3-Hydroxy-3-methyl-2-oxobutanoic acid + NADPH + H+ (R04440, EC 1.1.1.86). Catalysed by ketol-acid reductoisomerase: ilvC.
Alternative to steps 2-3: (S)-2-Acetolactate => (R)-2,3-Dihydroxy-3-methylbutanoate. (R)-2,3-Dihydroxy-3-methylbutanoate + NADP+ <=> (S)-2-Acetolactate + NADPH + H+ (R04439, EC 1.1.1.86). Catalysed by ketol-acid reductoisomerase: ilvC.
(4) (R)-2,3-Dihydroxy-3-methylbutanoate <=> 3-Methyl-2-oxobutanoic acid. (R)-2,3-Dihydroxy-3-methylbutanoate <=> 3-Methyl-2-oxobutanoic acid + H2O (R04441, EC 4.2.1.9). Catalysed by dihydroxy-acid dehydratase: ilvD (CLFE_007380).
(5) 3-Methyl-2-oxobutanoic acid <=> L-Valine. L-Valine + 2-Oxoglutarate <=> 3-Methyl-2-oxobutanoic acid + L-Glutamate (R01214, EC 2.6.1.42). Catalysed by branched-chain amino acid aminotransferase: dat_1 (CLFE_019990), ilvE (CLFE_038540).
(6) New starting compound: 2-Oxobutanoate <=> (S)-2-Aceto-2-hydroxybutanoate. Pyruvate + 2-Oxobutanoate <=> (S)-2-Aceto-2-hydroxybutanoate + CO2 (R08648, EC 2.2.1.6). Catalysed by acetolactate synthase I/II/III large subunit: alsS, ilvB_1, ilvB_2; acetolactate synthase I/III small subunit: CLFE_002380, ilvH.
(7) (S)-2-Aceto-2-hydroxybutanoate <=> (R)-3-Hydroxy-3-methyl-2-oxopentanoate (R05069, EC 1.1.1.86). Catalysed by ketol-acid reductoisomerase: ilvC.
(8) (R)-3-Hydroxy-3-methyl-2-oxopentanoate <=> (R)-2,3-Dihydroxy-3-methylpentanoate. (R)-2,3-Dihydroxy-3-methylpentanoate + NADP+ <=> (R)-3-Hydroxy-3-methyl-2-oxopentanoate + NADPH + H+ (R05068, EC 1.1.1.86). Catalysed by ketol-acid reductoisomerase: ilvC.
(9) (R)-2,3-Dihydroxy-3-methylpentanoate <=> (S)-3-Methyl-2-oxopentanoic acid. (R)-2,3-Dihydroxy-3-methylpentanoate <=> (S)-3-Methyl-2-oxopentanoic acid + H2O (R05070, EC 4.2.1.9). Catalysed by dihydroxy-acid dehydratase: ilvD.
(10) (S)-3-Methyl-2-oxopentanoic acid <=> L-Isoleucine. L-Isoleucine + 2-Oxoglutarate <=> (S)-3-Methyl-2-oxopentanoic acid + L-Glutamate (R02199, EC 2.6.1.42). Catalysed by branched-chain amino acid aminotransferase: dat_1, ilvE.

Histidine biosynthesis, PRPP => histidine (module M00026, complete in this genome):
(1) 5-Phospho-alpha-D-ribose 1-diphosphate <=> 1-(5-Phospho-D-ribosyl)-ATP. 1-(5-Phospho-D-ribosyl)-ATP + Diphosphate <=> ATP + 5-Phospho-alpha-D-ribose 1-diphosphate (R01071, EC 2.4.2.17). Catalysed by ATP phosphoribosyltransferase: hisG (CLFE_015600); ATP phosphoribosyltransferase regulatory subunit: hisZ (CLFE_015590).
(2) 1-(5-Phospho-D-ribosyl)-ATP <=> Phosphoribosyl-AMP. 1-(5-Phospho-D-ribosyl)-ATP + H2O <=> Phosphoribosyl-AMP + Diphosphate (R04035, EC 3.6.1.31). Catalysed by phosphoribosyl-ATP pyrophosphohydrolase: hisE (CLFE_015670).
(3) Phosphoribosyl-AMP <=> 5-(5-Phospho-D-ribosylaminoformimino)-1-(5-phosphoribosyl)-imidazole-4-carboxamide. Phosphoribosyl-AMP + H2O <=> 5-(5-Phospho-D-ribosylaminoformimino)-1-(5-phosphoribosyl)-imidazole-4-carboxamide (R04037, EC 3.5.4.19). Catalysed by phosphoribosyl-AMP cyclohydrolase: hisI (CLFE_015660).
(4) 5-(5-Phospho-D-ribosylaminoformimino)-1-(5-phosphoribosyl)-imidazole-4-carboxamide <=> N-(5'-Phospho-D-1'-ribulosylformimino)-5-amino-1-(5''-phospho-D-ribosyl)-4-imidazolecarboxamide (R04640, EC 5.3.1.16). Catalysed by phosphoribosylformimino-5-aminoimidazole carboxamide ribotide isomerase: hisA (CLFE_015640).
(5) N-(5'-Phospho-D-1'-ribulosylformimino)-5-amino-1-(5''-phospho-D-ribosyl)-4-imidazolecarboxamide <=> D-erythro-1-(Imidazol-4-yl)glycerol 3-phosphate. N-(5'-Phospho-D-1'-ribulosylformimino)-5-amino-1-(5''-phospho-D-ribosyl)-4-imidazolecarboxamide + L-Glutamine <=> D-erythro-1-(Imidazol-4-yl)glycerol 3-phosphate + 1-(5'-Phosphoribosyl)-5-amino-4-imidazolecarboxamide + L-Glutamate (R04558, EC 4.3.2.10). Catalysed by imidazole glycerol-phosphate synthase subunit HisF: hisF_1 (CLFE_015650); imidazole glycerol-phosphate synthase subunit HisH: hisH (CLFE_015630).
(6) D-erythro-1-(Imidazol-4-yl)glycerol 3-phosphate <=> 3-(Imidazol-4-yl)-2-oxopropyl phosphate. D-erythro-1-(Imidazol-4-yl)glycerol 3-phosphate <=> 3-(Imidazol-4-yl)-2-oxopropyl phosphate + H2O (R03457, EC 4.2.1.19). Catalysed by imidazoleglycerol-phosphate dehydratase: hisB (CLFE_015620).
(7) 3-(Imidazol-4-yl)-2-oxopropyl phosphate <=> L-Histidinol phosphate. L-Histidinol phosphate + 2-Oxoglutarate <=> 3-(Imidazol-4-yl)-2-oxopropyl phosphate + L-Glutamate (R03243, EC 2.6.1.9). Catalysed by histidinol-phosphate aminotransferase: hisC_1 (CLFE_009120).
(8) L-Histidinol phosphate <=> L-Histidinol. L-Histidinol phosphate + H2O <=> L-Histidinol + Orthophosphate (R03013, EC 3.1.3.15). Catalysed by histidinol-phosphatase (PHP family): hisK (CLFE_012840).
(9) L-Histidinol <=> L-Histidinal. L-Histidinol + NAD+ <=> L-Histidinal + NADH + H+ (R03012, EC 1.1.1.23). Catalysed by histidinol dehydrogenase: hisD (CLFE_015610).
(10) L-Histidinal <=> L-Histidine. L-Histidinal + H2O + NAD+ <=> L-Histidine + NADH + H+ (R01163, EC 1.1.1.23). Catalysed by histidinol dehydrogenase: hisD.

Lysine biosynthesis, DAP aminotransferase pathway, aspartate => lysine (module M00527, complete in this genome):
(1) L-Aspartate <=> 4-Phospho-L-aspartate. ATP + L-Aspartate <=> ADP + 4-Phospho-L-aspartate (R00480, EC 2.7.2.4). Catalysed by aspartate kinase: lysC (CLFE_022940), yclM (CLFE_042920).
(2) 4-Phospho-L-aspartate <=> L-Aspartate 4-semialdehyde. L-Aspartate 4-semialdehyde + Orthophosphate + NADP+ <=> 4-Phospho-L-aspartate + NADPH + H+ (R02291, EC 1.2.1.11). Catalysed by aspartate-semialdehyde dehydrogenase: asd (CLFE_000760), asd2 (CLFE_038150).
(3) L-Aspartate 4-semialdehyde <=> (2S,4S)-4-Hydroxy-2,3,4,5-tetrahydrodipicolinate. L-Aspartate 4-semialdehyde + Pyruvate <=> (2S,4S)-4-Hydroxy-2,3,4,5-tetrahydrodipicolinate + H2O (R10147, EC 4.3.3.7). Catalysed by 4-hydroxy-tetrahydrodipicolinate synthase: dapA_1 (CLFE_002970), dapA_2 (CLFE_030060).
(4) (2S,4S)-4-Hydroxy-2,3,4,5-tetrahydrodipicolinate <=> 2,3,4,5-Tetrahydrodipicolinate. 2,3,4,5-Tetrahydrodipicolinate + NAD+ + H2O <=> (2S,4S)-4-Hydroxy-2,3,4,5-tetrahydrodipicolinate + NADH + H+ (R04198, EC 1.17.1.8). Catalysed by 4-hydroxy-tetrahydrodipicolinate reductase: dapB (CLFE_030070). Alternatively: 2,3,4,5-Tetrahydrodipicolinate + NADP+ + H2O <=> (2S,4S)-4-Hydroxy-2,3,4,5-tetrahydrodipicolinate + NADPH + H+ (R04199, EC 1.17.1.8). Catalysed by 4-hydroxy-tetrahydrodipicolinate reductase: dapB.
(5) 2,3,4,5-Tetrahydrodipicolinate <=> LL-2,6-Diaminoheptanedioate. LL-2,6-Diaminoheptanedioate + 2-Oxoglutarate <=> 2,3,4,5-Tetrahydrodipicolinate + L-Glutamate + H2O (R07613, EC 2.6.1.83). Catalysed by LL-diaminopimelate aminotransferase: dapL_1 (CLFE_021850).
(6) LL-2,6-Diaminoheptanedioate <=> meso-2,6-Diaminoheptanedioate (R02735, EC 5.1.1.7). Catalysed by diaminopimelate epimerase: dapF (CLFE_033510).
(7) meso-2,6-Diaminoheptanedioate <=> L-Lysine. meso-2,6-Diaminoheptanedioate <=> L-Lysine + CO2 (R00451, EC 4.1.1.20). Catalysed by diaminopimelate decarboxylase: lysA (CLFE_037600).

Tryptophan biosynthesis, chorismate => tryptophan (module M00023, complete in this genome):
(1) Chorismate <=> Anthranilate. Chorismate + Ammonia <=> Anthranilate + Pyruvate + H2O (R00985, EC 4.1.3.27). Catalysed by anthranilate synthase component I: trpE (CLFE_007580); anthranilate synthase component II: pabA (CLFE_007590). Alternatively: Chorismate + L-Glutamine <=> Anthranilate + Pyruvate + L-Glutamate (R00986, EC 4.1.3.27). Catalysed by anthranilate synthase component I: trpE; anthranilate synthase component II: pabA.
(2) Anthranilate <=> N-(5-Phospho-D-ribosyl)anthranilate. N-(5-Phospho-D-ribosyl)anthranilate + Diphosphate <=> Anthranilate + 5-Phospho-alpha-D-ribose 1-diphosphate (R01073, EC 2.4.2.18). Catalysed by anthranilate phosphoribosyltransferase: trpD (CLFE_007600).
(3) N-(5-Phospho-D-ribosyl)anthranilate <=> 1-(2-Carboxyphenylamino)-1-deoxy-D-ribulose 5-phosphate (R03509, EC 5.3.1.24). Catalysed by phosphoribosylanthranilate isomerase: trpF (CLFE_007620).
(4) 1-(2-Carboxyphenylamino)-1-deoxy-D-ribulose 5-phosphate <=> Indoleglycerol phosphate. 1-(2-Carboxyphenylamino)-1-deoxy-D-ribulose 5-phosphate <=> Indoleglycerol phosphate + CO2 + H2O (R03508, EC 4.1.1.48). Catalysed by indole-3-glycerol phosphate synthase: trpC (CLFE_007610).
(5) Indoleglycerol phosphate <=> L-Tryptophan. L-Serine + Indoleglycerol phosphate <=> L-Tryptophan + D-Glyceraldehyde 3-phosphate + H2O (R02722, EC 4.2.1.20). Catalysed by tryptophan synthase alpha chain: trpA (CLFE_007640); tryptophan synthase beta chain: trpB (CLFE_007630).

Threonine biosynthesis, aspartate => homoserine => threonine (module M00018, complete in this genome):
(1) L-Aspartate <=> 4-Phospho-L-aspartate. Reaction R00480 (lysC, yclM), as in step 1 of module M00527.
(2) 4-Phospho-L-aspartate <=> L-Aspartate 4-semialdehyde. Reaction R02291 (asd, asd2), as in step 2 of module M00527.
(3) L-Aspartate 4-semialdehyde <=> L-Homoserine. L-Homoserine + NAD+ <=> L-Aspartate 4-semialdehyde + NADH + H+ (R01773, EC 1.1.1.3). Catalysed by homoserine dehydrogenase: hom (CLFE_016230). Alternatively: L-Homoserine + NADP+ <=> L-Aspartate 4-semialdehyde + NADPH + H+ (R01775, EC 1.1.1.3). Catalysed by homoserine dehydrogenase: hom.
(4) L-Homoserine <=> O-Phospho-L-homoserine. ATP + L-Homoserine <=> ADP + O-Phospho-L-homoserine (R01771, EC 2.7.1.39). Catalysed by homoserine kinase: thrB (CLFE_017550).
(5) O-Phospho-L-homoserine <=> L-Threonine. O-Phospho-L-homoserine + H2O <=> L-Threonine + Orthophosphate (R01466, EC 4.2.3.1). Catalysed by threonine synthase: thrC (CLFE_016240).

Pantothenate biosynthesis, valine/L-aspartate => pantothenate (module M00119, complete in this genome):
(1) L-Valine <=> 3-Methyl-2-oxobutanoic acid. Reaction R01214 (dat_1, ilvE), as in step 5 of module M00019.
(2) 3-Methyl-2-oxobutanoic acid <=> 2-Dehydropantoate. 5,10-Methylenetetrahydrofolate + 3-Methyl-2-oxobutanoic acid + H2O <=> Tetrahydrofolate + 2-Dehydropantoate (R01226, EC 2.1.2.11). Catalysed by 3-methyl-2-oxobutanoate hydroxymethyltransferase: panB (CLFE_009990).
(3) 2-Dehydropantoate <=> (R)-Pantoate. (R)-Pantoate + NADP+ <=> 2-Dehydropantoate + NADPH + H+ (R02472, EC 1.1.1.169). Catalysed by 2-dehydropantoate 2-reductase: panE_1 (CLFE_009790).
(4) New starting compound: L-Aspartate <=> beta-Alanine. L-Aspartate <=> beta-Alanine + CO2 (R00489, EC 4.1.1.11). Catalysed by aspartate 1-decarboxylase: panD (CLFE_009970).
(5) (R)-Pantoate + beta-Alanine <=> Pantothenate. ATP + (R)-Pantoate + beta-Alanine <=> AMP + Diphosphate + Pantothenate (R02473, EC 6.3.2.1). Catalysed by pantoate--beta-alanine ligase: panC (CLFE_009980).

Leucine biosynthesis, 2-oxoisovalerate => 2-oxoisocaproate (module M00432, complete in this genome):
(1) 3-Methyl-2-oxobutanoic acid + Acetyl-CoA <=> alpha-Isopropylmalate. alpha-Isopropylmalate + CoA <=> Acetyl-CoA + 3-Methyl-2-oxobutanoic acid + H2O (R01213, EC 2.3.3.13). Catalysed by 2-isopropylmalate synthase: cimA (CLFE_007340), leuA (CLFE_043020).
(2) alpha-Isopropylmalate <=> (2R,3S)-3-Isopropylmalate. alpha-Isopropylmalate <=> 2-Isopropylmaleate + H2O (R03968, EC 4.2.1.33). Catalysed by 3-isopropylmalate/(R)-2-methylmalate dehydratase large subunit: dmdA (CLFE_007350); 3-isopropylmalate/(R)-2-methylmalate dehydratase small subunit: dmdB (CLFE_007360). Then: (2R,3S)-3-Isopropylmalate <=> 2-Isopropylmaleate + H2O (R04001, EC 4.2.1.33). Catalysed by 3-isopropylmalate/(R)-2-methylmalate dehydratase large subunit: dmdA; 3-isopropylmalate/(R)-2-methylmalate dehydratase small subunit: dmdB.
(3) (2R,3S)-3-Isopropylmalate => 4-Methyl-2-oxopentanoate. (2R,3S)-3-Isopropylmalate + NAD+ <=> (2S)-2-Isopropyl-3-oxosuccinate + NADH + H+ (R04426, EC 1.1.1.85). Catalysed by 3-isopropylmalate dehydrogenase: leuB (CLFE_007370). Then: 4-Methyl-2-oxopentanoate + CO2 <=> (2S)-2-Isopropyl-3-oxosuccinate (R01652). Non-enzymatic.

dTDP-L-Rha biosynthesis, Glc-1P => dTDP-L-Rha (module M00793, complete in this genome):
(1) D-Glucose 1-phosphate <=> dTDP-glucose. dTTP + D-Glucose 1-phosphate <=> Diphosphate + dTDP-glucose (R02328, EC 2.7.7.24). Catalysed by glucose-1-phosphate thymidylyltransferase: rmlA (CLFE_028840).
(2) dTDP-glucose <=> dTDP-4-oxo-6-deoxy-D-glucose. dTDP-glucose <=> dTDP-4-oxo-6-deoxy-D-glucose + H2O (R06513, EC 4.2.1.46). Catalysed by dTDP-glucose 4,6-dehydratase: rffG (CLFE_028830).
(3) dTDP-4-oxo-6-deoxy-D-glucose <=> dTDP-4-dehydro-beta-L-rhamnose (R06514, EC 5.1.3.13). Catalysed by dTDP-4-dehydrorhamnose 3,5-epimerase: rfbC_1 (CLFE_020450), rfbC_2 (CLFE_028820), rmlC (CLFE_040650).
(4) dTDP-4-dehydro-beta-L-rhamnose <=> dTDP-L-rhamnose. dTDP-L-rhamnose + NADP+ <=> dTDP-4-dehydro-beta-L-rhamnose + NADPH + H+ (R02777, EC 1.1.1.133). Catalysed by dTDP-4-dehydrorhamnose reductase: rmlD_1 (CLFE_028660), rmlD_2 (CLFE_039820), rmlD_3 (CLFE_045530).

Heme biosynthesis, archaea, siroheme => heme (module M00847, complete in this genome):
(1) Siroheme <=> 12,18-Didecarboxysiroheme. Siroheme <=> 12,18-Didecarboxysiroheme + 2 CO2 (R12000, EC 4.1.1.111). Catalysed by siroheme decarboxylase: CLFE_011610.
(2) 12,18-Didecarboxysiroheme <=> Fe-coproporphyrin III (R12001). Catalysed by Fe-coproporphyrin III synthase: mftC_2 (CLFE_011590), pqqE_3 (CLFE_043890).
(3) Fe-coproporphyrin III <=> Heme. Fe-coproporphyrin III + 2 S-Adenosyl-L-methionine <=> Heme + 2 CO2 + 2 5'-Deoxyadenosine + 2 L-Methionine (R12002, EC 1.3.98.6). Catalysed by AdoMet-dependent heme synthase: mftC_3 (CLFE_011600).

Cysteine biosynthesis, serine => cysteine (module M00021, complete in this genome):
(1) L-Serine <=> O-Acetyl-L-serine. L-Serine + Acetyl-CoA <=> O-Acetyl-L-serine + CoA (R00586, EC 2.3.1.30). Catalysed by serine O-acetyltransferase: cysE (CLFE_036840).
(2) O-Acetyl-L-serine + Hydrogen sulfide <=> L-Cysteine. O-Acetyl-L-serine + Hydrogen sulfide <=> L-Cysteine + Acetate (R00897, EC 2.5.1.47). Catalysed by cysteine synthase: mccA (CLFE_015570), cysK1 (CLFE_019900).

Riboflavin biosynthesis, plants and bacteria, GTP => riboflavin/FMN/FAD (module M00125, partly present):
(1) GTP <=> 2,5-Diamino-6-(5-phospho-D-ribosylamino)pyrimidin-4(3H)-one. GTP + 4 H2O <=> Formate + 2,5-Diamino-6-(5-phospho-D-ribosylamino)pyrimidin-4(3H)-one + 2 Orthophosphate (R00425, EC 3.5.4.25). Catalysed by 3,4-dihydroxy 2-butanone 4-phosphate synthase / GTP cyclohydrolase II: ribBA (CLFE_037760).
(2) 2,5-Diamino-6-(5-phospho-D-ribosylamino)pyrimidin-4(3H)-one <=> 5-Amino-6-(5'-phosphoribosylamino)uracil. 2,5-Diamino-6-(5-phospho-D-ribosylamino)pyrimidin-4(3H)-one + H2O <=> 5-Amino-6-(5'-phosphoribosylamino)uracil + Ammonia (R03459, EC 3.5.4.26). Catalysed by diaminohydroxyphosphoribosylaminopyrimidine deaminase / 5-amino-6-(5-phosphoribosylamino)uracil reductase: ribD (CLFE_037780).
(3) 5-Amino-6-(5'-phosphoribosylamino)uracil <=> 5-Amino-6-(5'-phospho-D-ribitylamino)uracil. 5-Amino-6-(5'-phospho-D-ribitylamino)uracil + NADP+ <=> 5-Amino-6-(5'-phosphoribosylamino)uracil + NADPH + H+ (R03458, EC 1.1.1.193). Catalysed by diaminohydroxyphosphoribosylaminopyrimidine deaminase / 5-amino-6-(5-phosphoribosylamino)uracil reductase: ribD.
(4) 5-Amino-6-(5'-phospho-D-ribitylamino)uracil <=> 5-Amino-6-(1-D-ribitylamino)uracil. Reaction R07280. No gene is listed for this step.
(5) New starting compound: D-Ribulose 5-phosphate <=> L-3,4-Dihydroxybutan-2-one 4-phosphate. D-Ribulose 5-phosphate <=> L-3,4-Dihydroxybutan-2-one 4-phosphate + Formate (R07281, EC 4.1.99.12). Catalysed by 3,4-dihydroxy 2-butanone 4-phosphate synthase / GTP cyclohydrolase II: ribBA.
(6) 5-Amino-6-(1-D-ribitylamino)uracil + L-3,4-Dihydroxybutan-2-one 4-phosphate <=> 6,7-Dimethyl-8-(D-ribityl)lumazine. 5-Amino-6-(1-D-ribitylamino)uracil + L-3,4-Dihydroxybutan-2-one 4-phosphate <=> 6,7-Dimethyl-8-(D-ribityl)lumazine + 2 H2O + Orthophosphate (R04457, EC 2.5.1.78). Catalysed by 6,7-dimethyl-8-ribityllumazine synthase: ribH (CLFE_037750).
(7) 6,7-Dimethyl-8-(D-ribityl)lumazine <=> Riboflavin. 2 6,7-Dimethyl-8-(D-ribityl)lumazine <=> Riboflavin + 5-Amino-6-(1-D-ribitylamino)uracil (R00066, EC 2.5.1.9). Catalysed by riboflavin synthase: ribE (CLFE_037770).
(8) Riboflavin <=> FMN. ATP + Riboflavin <=> ADP + FMN (R00549, EC 2.7.1.26). Catalysed by riboflavin kinase / FMN adenylyltransferase: ribF (CLFE_022900).
(9) FMN <=> FAD. ATP + FMN <=> Diphosphate + FAD (R00161, EC 2.7.7.2). Catalysed by riboflavin kinase / FMN adenylyltransferase: ribF.

C5 isoprenoid biosynthesis, non-mevalonate pathway (module M00096, partly present):
(1) D-Glyceraldehyde 3-phosphate + Pyruvate <=> 1-Deoxy-D-xylulose 5-phosphate. Pyruvate + D-Glyceraldehyde 3-phosphate <=> 1-Deoxy-D-xylulose 5-phosphate + CO2 (R05636, EC 2.2.1.7). Catalysed by 1-deoxy-D-xylulose-5-phosphate synthase: dxs_1 (CLFE_005990), dxs_2 (CLFE_024170).
(2) 1-Deoxy-D-xylulose 5-phosphate <=> 2-C-Methyl-D-erythritol 4-phosphate. 2-C-Methyl-D-erythritol 4-phosphate + NADP+ <=> 1-Deoxy-D-xylulose 5-phosphate + NADPH + H+ (R05688, EC 1.1.1.267). Catalysed by 1-deoxy-D-xylulose-5-phosphate reductoisomerase: dxr (CLFE_022790).
(3) 2-C-Methyl-D-erythritol 4-phosphate <=> 4-(Cytidine 5'-diphospho)-2-C-methyl-D-erythritol. 2-C-Methyl-D-erythritol 4-phosphate + CTP <=> 4-(Cytidine 5'-diphospho)-2-C-methyl-D-erythritol + Diphosphate (R05633, EC 2.7.7.60). Catalysed by 2-C-methyl-D-erythritol 4-phosphate cytidylyltransferase: ispD (CLFE_007250).
(4) 4-(Cytidine 5'-diphospho)-2-C-methyl-D-erythritol <=> 2-Phospho-4-(cytidine 5'-diphospho)-2-C-methyl-D-erythritol. 4-(Cytidine 5'-diphospho)-2-C-methyl-D-erythritol + ATP <=> 2-Phospho-4-(cytidine 5'-diphospho)-2-C-methyl-D-erythritol + ADP (R05634, EC 2.7.1.148). Catalysed by 4-diphosphocytidyl-2-C-methyl-D-erythritol kinase: ispE (CLFE_010100).
(5) 2-Phospho-4-(cytidine 5'-diphospho)-2-C-methyl-D-erythritol <=> 2-C-Methyl-D-erythritol 2,4-cyclodiphosphate. 2-Phospho-4-(cytidine 5'-diphospho)-2-C-methyl-D-erythritol <=> 2-C-Methyl-D-erythritol 2,4-cyclodiphosphate + CMP (R05637, EC 4.6.1.12). Catalysed by 2-C-methyl-D-erythritol 2,4-cyclodiphosphate synthase: ispF (CLFE_040940).
(6) 2-C-Methyl-D-erythritol 2,4-cyclodiphosphate <=> 1-Hydroxy-2-methyl-2-butenyl 4-diphosphate. 2-C-Methyl-D-erythritol 2,4-cyclodiphosphate + 2 Reduced ferredoxin <=> 1-Hydroxy-2-methyl-2-butenyl 4-diphosphate + H2O + 2 Oxidized ferredoxin (R08689, EC 1.17.7.1). Catalysed by (E)-4-hydroxy-3-methylbut-2-enyl-diphosphate synthase: ispG (CLFE_022810). Alternatively: 1-Hydroxy-2-methyl-2-butenyl 4-diphosphate + H2O + Oxidized flavodoxin <=> 2-C-Methyl-D-erythritol 2,4-cyclodiphosphate + Reduced flavodoxin (R10859, EC 1.17.7.3). Catalysed by (E)-4-hydroxy-3-methylbut-2-enyl-diphosphate synthase: ispG.
(7) 1-Hydroxy-2-methyl-2-butenyl 4-diphosphate <=> Isopentenyl diphosphate. 1-Hydroxy-2-methyl-2-butenyl 4-diphosphate + 2 Reduced ferredoxin + 2 H+ <=> Isopentenyl diphosphate + 2 Oxidized ferredoxin + H2O (R05884, EC 1.17.7.4). Catalysed by 4-hydroxy-3-methylbut-2-en-1-yl diphosphate reductase: ispH (CLFE_023300).
(8) Isopentenyl diphosphate <=> Dimethylallyl diphosphate. Reaction R01123. No gene is listed for this step.

Heme biosynthesis, plants and bacteria, glutamate => heme (module M00121, partly present):
(1) L-Glutamate <=> L-Glutamyl-tRNA(Glu). tRNA(Glu) + L-Glutamate + ATP <=> L-Glutamyl-tRNA(Glu) + Diphosphate + AMP (R05578, EC 6.1.1.17). Catalysed by glutamyl-tRNA synthetase: gltX (CLFE_016150).
(2) L-Glutamyl-tRNA(Glu) <=> (S)-4-Amino-5-oxopentanoate. L-Glutamyl-tRNA(Glu) + NADPH + H+ <=> (S)-4-Amino-5-oxopentanoate + tRNA(Glu) + NADP+ (R04109, EC 1.2.1.70). Catalysed by glutamyl-tRNA reductase: hemA (CLFE_000210).
(3) (S)-4-Amino-5-oxopentanoate <=> 5-Aminolevulinate. 5-Aminolevulinate <=> (S)-4-Amino-5-oxopentanoate (R02272, EC 5.4.3.8). Catalysed by glutamate-1-semialdehyde 2,1-aminomutase: hemL (CLFE_000170).
(4) 5-Aminolevulinate <=> Porphobilinogen. 2 5-Aminolevulinate <=> Porphobilinogen + 2 H2O (R00036, EC 4.2.1.24). Catalysed by porphobilinogen synthase: hemB_1 (CLFE_000160), hemB_2 (CLFE_017020).
(5) Porphobilinogen <=> Hydroxymethylbilane. 4 Porphobilinogen + H2O <=> Hydroxymethylbilane + 4 Ammonia (R00084, EC 2.5.1.61). Catalysed by hydroxymethylbilane synthase: hemC (CLFE_000190).
(6) Hydroxymethylbilane <=> Uroporphyrinogen III. Hydroxymethylbilane <=> Uroporphyrinogen III + H2O (R03165, EC 4.2.1.75). Catalysed by uroporphyrinogen III methyltransferase / synthase: cysG_1 (CLFE_000180).
(7) Uroporphyrinogen III <=> Coproporphyrinogen III. Reaction R03197. No gene is listed for this step.
(8) Coproporphyrinogen III <=> Protoporphyrinogen IX. Coproporphyrinogen III + 2 S-Adenosyl-L-methionine <=> Protoporphyrinogen IX + 2 CO2 + 2 L-Methionine + 2 5'-Deoxyadenosine (R06895, EC 1.3.98.3). Catalysed by oxygen-independent coproporphyrinogen III oxidase: hemN (CLFE_005420).
(9) Protoporphyrinogen IX => Protoporphyrin. Reaction R03222 or R09489 or R12605. No gene is listed for this step.
(10) Protoporphyrin <=> Heme. Reaction R00310. No gene is listed for this step.

Siroheme biosynthesis, glutamyl-tRNA => siroheme (module M00846, partly present):
(1) L-Glutamyl-tRNA(Glu) <=> (S)-4-Amino-5-oxopentanoate. Reaction R04109 (hemA), as in step 2 of module M00121.
(2) (S)-4-Amino-5-oxopentanoate <=> 5-Aminolevulinate. Reaction R02272 (hemL), as in step 3 of module M00121.
(3) 5-Aminolevulinate <=> Porphobilinogen. Reaction R00036 (hemB_1, hemB_2), as in step 4 of module M00121.
(4) Porphobilinogen <=> Hydroxymethylbilane. Reaction R00084 (hemC), as in step 5 of module M00121.
(5) Hydroxymethylbilane <=> Uroporphyrinogen III. Reaction R03165 (cysG_1), as in step 6 of module M00121.
(6) Uroporphyrinogen III <=> Precorrin 2. 2 S-Adenosyl-L-methionine + Uroporphyrinogen III <=> 2 S-Adenosyl-L-homocysteine + Precorrin 2 (R03194, EC 2.1.1.107). Catalysed by uroporphyrinogen III methyltransferase / synthase: cysG_1.
(7) Precorrin 2 <=> Sirohydrochlorin. Precorrin 2 + NAD+ <=> Sirohydrochlorin + NADH + H+ (R03947, EC 1.3.1.76). Catalysed by precorrin-2 dehydrogenase: cysG_2 (CLFE_000200).
(8) Sirohydrochlorin <=> Siroheme. Reaction R02864. No gene is listed for this step.

Shikimate pathway, phosphoenolpyruvate + erythrose-4P => chorismate (module M00022, partly present):
(1) Phosphoenolpyruvate + D-Erythrose 4-phosphate <=> 2-Dehydro-3-deoxy-D-arabino-heptonate 7-phosphate. Phosphoenolpyruvate + D-Erythrose 4-phosphate + H2O <=> 2-Dehydro-3-deoxy-D-arabino-heptonate 7-phosphate + Orthophosphate (R01826, EC 2.5.1.54). Catalysed by 3-deoxy-7-phosphoheptulonate synthase: aroF (CLFE_034120).
(2) 2-Dehydro-3-deoxy-D-arabino-heptonate 7-phosphate <=> 3-Dehydroquinate. 2-Dehydro-3-deoxy-D-arabino-heptonate 7-phosphate <=> 3-Dehydroquinate + Orthophosphate (R03083, EC 4.2.3.4). Catalysed by 3-dehydroquinate synthase: aroB (CLFE_034100).
(3) 3-Dehydroquinate <=> 3-Dehydroshikimate. 3-Dehydroquinate <=> 3-Dehydroshikimate + H2O (R03084, EC 4.2.1.10). Catalysed by 3-dehydroquinate dehydratase I: aroD (CLFE_012460).
(4) 3-Dehydroshikimate <=> Shikimate. Reaction R02413. No gene is listed for this step.
(5) Shikimate <=> Shikimate 3-phosphate. ATP + Shikimate <=> ADP + Shikimate 3-phosphate (R02412, EC 2.7.1.71). Catalysed by shikimate kinase: aroK (CLFE_034060).
(6) Shikimate 3-phosphate <=> 5-O-(1-Carboxyvinyl)-3-phosphoshikimate. Phosphoenolpyruvate + Shikimate 3-phosphate <=> Orthophosphate + 5-O-(1-Carboxyvinyl)-3-phosphoshikimate (R03460, EC 2.5.1.19). Catalysed by 3-phosphoshikimate 1-carboxyvinyltransferase: aroA (CLFE_034090).
(7) 5-O-(1-Carboxyvinyl)-3-phosphoshikimate <=> Chorismate. 5-O-(1-Carboxyvinyl)-3-phosphoshikimate <=> Chorismate + Orthophosphate (R01714, EC 4.2.3.5). Catalysed by chorismate synthase: aroC (CLFE_034080).

Ornithine-ammonia cycle (module M00978, partly present):
(1) Ammonia <=> L-Glutamine. ATP + L-Glutamate + Ammonia <=> ADP + Orthophosphate + L-Glutamine (R00253, EC 6.3.1.2). Catalysed by glutamine synthetase: glnA (CLFE_033870).
(2) L-Glutamine <=> Carbamoyl phosphate. 2 ATP + L-Glutamine + HCO3- + H2O <=> 2 ADP + Orthophosphate + L-Glutamate + Carbamoyl phosphate (R00575, EC 6.3.5.5). Catalysed by carbamoyl-phosphate synthase large subunit: carB_1 (CLFE_020360), carB_2 (CLFE_033710); carbamoyl-phosphate synthase small subunit: carA (CLFE_033720).
(3) Carbamoyl phosphate <=> L-Citrulline. Carbamoyl phosphate + L-Ornithine <=> Orthophosphate + L-Citrulline (R01398, EC 2.1.3.3). Catalysed by ornithine carbamoyltransferase: argF (CLFE_042490).
(4) L-Citrulline <=> N-(L-Arginino)succinate. ATP + L-Citrulline + L-Aspartate <=> AMP + Diphosphate + N-(L-Arginino)succinate (R01954, EC 6.3.4.5). Catalysed by argininosuccinate synthase: argG (CLFE_015990).
(5) N-(L-Arginino)succinate <=> L-Arginine. N-(L-Arginino)succinate <=> Fumarate + L-Arginine (R01086, EC 4.3.2.1). Catalysed by argininosuccinate lyase: argH (CLFE_016000).
(6) L-Arginine <=> CO2 + Ammonia. Reaction R13308. No gene is listed for this step.

Phenylalanine biosynthesis, chorismate => phenylpyruvate => phenylalanine (module M00024, partly present):
(1) Chorismate <=> Prephenate (R01715, EC 5.4.99.5). Catalysed by chorismate mutase: CLFE_017540.
(2) Prephenate <=> Phenylpyruvate. Prephenate <=> Phenylpyruvate + H2O + CO2 (R01373, EC 4.2.1.51). Catalysed by prephenate dehydratase: pheA (CLFE_043700).
(3) Phenylpyruvate <=> L-Phenylalanine. L-Phenylalanine + 2-Oxoglutarate <=> Phenylpyruvate + L-Glutamate (R00694, EC 2.6.1.1, 2.6.1.9). Catalysed by aspartate aminotransferase: CLFE_016260, CLFE_023030; histidinol-phosphate aminotransferase: hisC_1; aspartate aminotransferase: aspC (CLFE_010830).

Trehalose biosynthesis, D-glucose-1P => trehalose (module M00565, partly present):
(1) D-Glucose 1-phosphate <=> ADP-glucose. ATP + D-Glucose 1-phosphate <=> Diphosphate + ADP-glucose (R00948, EC 2.7.7.27). Catalysed by glucose-1-phosphate adenylyltransferase: glgD (CLFE_019870), glgC (CLFE_019880).
(2) ADP-glucose <=> Amylose. ADP-glucose + Amylose <=> ADP + Amylose (R02421, EC 2.4.1.21). Catalysed by starch synthase: glgA (CLFE_019860).
(3) Amylose <=> Starch (R02110, EC 2.4.1.18). Catalysed by 1,4-alpha-glucan branching enzyme: CLFE_030500.
(4) Starch <=> Maltodextrin. Reaction R11261. No gene is listed for this step.
(5) Maltodextrin <=> 1-alpha-D-[(1->4)-alpha-D-Glucosyl](n-1)-alpha-D-glucopyranoside. Reaction R01824. No gene is listed for this step.
(6) 1-alpha-D-[(1->4)-alpha-D-Glucosyl](n-1)-alpha-D-glucopyranoside <=> alpha,alpha-Trehalose. Reaction R11256. No gene is listed for this step.

Further reactions:
2,3-Dimethyl-5-phytylquinol <=> gamma-Tocopherol (R07502, EC 5.5.1.24). Catalysed by tocopherol cyclase: CLFE_004350.
2-Methyl-6-phytylquinol <=> delta-Tocopherol (R07503, EC 5.5.1.24). Catalysed by tocopherol cyclase: CLFE_004350.
6-Geranylgeranyl-2,3-dimethylbenzene-1,4-diol <=> gamma-Tocotrienol. gamma-Tocotrienol <=> 6-Geranylgeranyl-2,3-dimethylbenzene-1,4-diol (R10624, EC 5.5.1.24). Catalysed by tocopherol cyclase: CLFE_004350.
6-Geranylgeranyl-2-methylbenzene-1,4-diol <=> delta-Tocotrienol. delta-Tocotrienol <=> 6-Geranylgeranyl-2-methylbenzene-1,4-diol (R10623, EC 5.5.1.24). Catalysed by tocopherol cyclase: CLFE_004350.
Acetyl-CoA <=> Acetoacetyl-CoA. 2 Acetyl-CoA <=> CoA + Acetoacetyl-CoA (R00238, EC 2.3.1.9). Catalysed by acetyl-CoA C-acetyltransferase: thlA (CLFE_010380).
trans-Anhydromevalonate 5-phosphate <=> Isopentenyl phosphate. trans-Anhydromevalonate 5-phosphate <=> Isopentenyl phosphate + CO2 (R12895, EC 4.1.1.126). Catalysed by flavin prenyltransferase: ubiX (CLFE_026340).
2-Phosphoglycolate <=> Glycolate. 2-Phosphoglycolate + H2O <=> Glycolate + Orthophosphate (R01334, EC 3.1.3.18). Catalysed by phosphoglycolate phosphatase: CLFE_041100.
Glycine <=> L-Serine. 5,10-Methylenetetrahydrofolate + Glycine + H2O <=> Tetrahydrofolate + L-Serine (R00945, EC 2.1.2.1). Catalysed by glycine hydroxymethyltransferase: glyA (CLFE_027980).
Hydroxypyruvate <=> D-Glycerate. D-Glycerate + NAD+ <=> Hydroxypyruvate + NADH + H+ (R01388, EC 1.1.1.29). Catalysed by glycerate dehydrogenase: hpr (CLFE_009700).
L-Prolyl-[pcp] <=> Pyrrole-2-carbonyl-[pcp]. L-Prolyl-[pcp] + 2 Electron-transferring flavoprotein <=> Pyrrole-2-carbonyl-[pcp] + 2 Reduced electron-transferring flavoprotein (R06747, EC 1.3.8.14). Catalysed by L-prolyl-PCP dehydrogenase: pigA (CLFE_005400), acdA (CLFE_011230).
4-Hydroxy-3-polyprenylbenzoate <=> 2-Polyprenylphenol. 2-Polyprenylphenol + CO2 <=> 4-Hydroxy-3-polyprenylbenzoate (R04985, EC 4.1.1.98). Catalysed by flavin prenyltransferase: ubiX.
3,4-Dihydroxy-L-phenylalanine <=> 4,5-seco-Dopa. 3,4-Dihydroxy-L-phenylalanine + Oxygen <=> 4,5-seco-Dopa (R08836, EC 1.13.11.-). Catalysed by 4,5-DOPA dioxygenase extradiol: ygiD (CLFE_034510).
D-Fructose 6-phosphate <=> D-Mannose 6-phosphate. D-Mannose 6-phosphate <=> D-Fructose 6-phosphate (R00772, EC 5.3.1.8). Catalysed by mannose-6-phosphate isomerase: manA_1 (CLFE_009950).
D-Mannose 6-phosphate <=> D-Mannose 1-phosphate (R01818, EC 5.4.2.8). Catalysed by mannose-1-phosphate guanylyltransferase / phosphomannomutase: cugP (CLFE_039180).
D-Mannose 1-phosphate <=> GDP-mannose. GTP + D-Mannose 1-phosphate <=> Diphosphate + GDP-mannose (R00885, EC 2.7.7.13). Catalysed by mannose-1-phosphate guanylyltransferase: rfbM (CLFE_008520), algA_1 (CLFE_008760), algA_2 (CLFE_039040); mannose-1-phosphate guanylyltransferase / phosphomannomutase: cugP.
Anthraniloyl-CoA <=> 2-Methylquinolin-4-ol. Anthraniloyl-CoA + 2 Malonyl-CoA <=> 2-Methylquinolin-4-ol + 3 CO2 + 3 CoA (R12049, EC 2.3.1.-). Catalysed by acyl carrier protein: acpP_4 (CLFE_022170).
Indoleglycerol phosphate <=> Indole. Indoleglycerol phosphate <=> Indole + D-Glyceraldehyde 3-phosphate (R02340, EC 4.2.1.20). Catalysed by tryptophan synthase alpha chain: trpA; tryptophan synthase beta chain: trpB.
L-Methionine <=> S-Adenosyl-L-methionine. Orthophosphate + Diphosphate + S-Adenosyl-L-methionine <=> ATP + L-Methionine + H2O (R00177, EC 2.5.1.6). Catalysed by S-adenosylmethionine synthetase: metK (CLFE_010590).
Acetyl-CoA + Oxaloacetate <=> Citrate. Citrate + CoA <=> Acetyl-CoA + H2O + Oxaloacetate (R00351, EC 2.3.3.3). Catalysed by citrate (Re)-synthase: CLFE_015960.
